One subsystem of EMBL GEMs Comamonas aquatica CJG, a genome-scale metabolic model of Comamonas aquatica CJG: 41 reactions and 23 genes.
The model file names no subsystems; reactions are grouped by the subsystem or pathway that their identifiers have in BiGG, VMH, KEGG or MetaCyc, so a group may be only a fragment of its pathway.

- 4-Aminobutanoate [extracellular space] + H+ [extracellular space] <=> 4-Aminobutanoate [cytosol] + H+ [cytosol]. 4 aminobutyrate reversible transport in via proton symport, encoded by WP_045267179.1.
- Acetaldehyde [extracellular space] <=> Acetaldehyde [cytosol]. Acetaldehyde reversible transport, spontaneous (no gene).
- L-Alanine [extracellular space] + H+ [extracellular space] <=> L-Alanine [cytosol] + H+ [cytosol]. L alanine reversible transport via proton symport, encoded by WP_042419186.1.
- L-Alanine [extracellular space] + Sodium [extracellular space] => L-Alanine [cytosol] + Sodium [cytosol]. Alanine-Sodium symporter, encoded by WP_042419186.1.
- L-Arginine [extracellular space] + H+ [extracellular space] => L-Arginine [cytosol] + H+ [cytosol]. L arganine reversible transport via proton symport, encoded by WP_045266245.1.
- L-Arginine [extracellular space] <=> L-Arginine [cytosol]. ARGtiDF, encoded by WP_045266245.1.
- L-Aspartate [extracellular space] + 2 H+ [extracellular space] => L-Aspartate [cytosol] + 2 H+ [cytosol]. Aspartate transport via proton symport (2 H), encoded by KAQ61_RS15530 [WP_042417696_1].
- Benzoate [extracellular space] <=> Benzoate [cytosol]. Benzoate transport (diffusion), spontaneous (no gene).
- 1,5-Diaminopentane [cytosol] + H+ [extracellular space] + L-Lysine [extracellular space] => H+ [cytosol] + L-Lysine [cytosol] + 1,5-Diaminopentane [extracellular space]. Lysine/Cadaverine antiporter, no gene assigned.
- L-Lysine [extracellular space] <=> L-Lysine [cytosol]. LYStiDF, encoded by WP_045266245.1.
- Choline [extracellular space] + H+ [extracellular space] <=> Choline [cytosol] + H+ [cytosol]. Choline transport via proton symport, no gene assigned.
- CO2 [extracellular space] <=> CO2 [cytosol]. CO2 transporter via diffusion, spontaneous (no gene).
- H+ [extracellular space] + D-Lactate [extracellular space] <=> H+ [cytosol] + D-Lactate [cytosol]. D lactate transport via proton symport, encoded by KAQ61_RS13265 [WP_043380712_1].
- Ethanolamine [extracellular space] <=> Ethanolamine [cytosol]. Ethanolamine transport via diffusion  extracellular, no gene assigned.
- Fumarate [extracellular space] + 2 H+ [extracellular space] => Fumarate [cytosol] + 2 H+ [cytosol]. Fumarate transport via proton symport (2 H), encoded by KAQ61_RS15530 [WP_042417696_1].
- Glycolate [extracellular space] + H+ [extracellular space] <=> Glycolate [cytosol] + H+ [cytosol]. Glycolate transport via proton symport, reversible, encoded by KAQ61_RS13265 [WP_043380712_1].
- Glycine [extracellular space] + H+ [extracellular space] <=> Glycine [cytosol] + H+ [cytosol]. Glycine reversible transport via proton symport, encoded by WP_042419186.1.
- Guanine [extracellular space] <=> Guanine [cytosol]. Guanine transport, no gene assigned.
- H2O [extracellular space] <=> H2O [cytosol]. H2O transport via diffusion, spontaneous (no gene).
- Hydrogen sulfide [extracellular space] <=> Hydrogen sulfide [cytosol]. H2St, spontaneous (no gene).
- H+ [extracellular space] + Potassium [extracellular space] => H+ [cytosol] + Potassium [cytosol]. Potassium reversible transport  via proton symport, encoded by WP_045265890.1.
- H+ [extracellular space] + L-Lactate [extracellular space] <=> H+ [cytosol] + L-Lactate [cytosol]. L lactate reversible transport via proton symport, encoded by KAQ61_RS13265 [WP_043380712_1].
- H+ [extracellular space] + L-Lysine [extracellular space] => H+ [cytosol] + L-Lysine [cytosol]. L lysine reversible transport via proton symport, encoded by WP_043378033.1.
- 2 H+ [extracellular space] + L-Malate [extracellular space] => 2 H+ [cytosol] + L-Malate [cytosol]. Malate transport via proton symport (2 H), encoded by KAQ61_RS15530 [WP_042417696_1].
- Sodium [cytosol] + H+ [extracellular space] => H+ [cytosol] + Sodium [extracellular space]. Sodium proton antiporter  HNA is 11, encoded by WP_042417154.1 or WP_045266594.1 or WP_045266595.1 or WP_045266596.1 or WP_045266597.1 or WP_045266598.1 or WP_045267553.1 or WP_083215391.1.
- Nicotinamide [extracellular space] => Nicotinamide [cytosol]. Nicotinamide acid uptake, no gene assigned.
- Ammonium [extracellular space] <=> Ammonium [cytosol]. Ammonia reversible transport, encoded by WP_083215134.1 (can also be spontaneous).
- Nitric oxide [extracellular space] <=> Nitric oxide [cytosol]. NO transport (diffusion), no gene assigned.
- O2 [extracellular space] <=> O2 [cytosol]. O2 transport  diffusion, spontaneous (no gene).
- Ornithine [extracellular space] <=> Ornithine [cytosol]. Ornithine transport via diffusion, encoded by WP_045266245.1.
- H+ [extracellular space] + Phosphate [extracellular space] <=> H+ [cytosol] + Phosphate [cytosol]. Phosphate reversible transport via symport, encoded by KAQ61_RS01460 [WP_042411527_1].
- Sodium [extracellular space] + (R)-Pantothenate [extracellular space] <=> Sodium [cytosol] + (R)-Pantothenate [cytosol]. Pantothenate sodium symporter, encoded by KAQ61_RS00895 [WP_043380038_1].
- H+ [extracellular space] + L-Proline [extracellular space] <=> H+ [cytosol] + L-Proline [cytosol]. L proline reversible transport via proton symport, encoded by WP_045267179.1 or WP_045267560.1.
- Pyridoxine [extracellular space] <=> Pyridoxine [cytosol]. Pyridoxine transport via diffusion, no gene assigned.
- Sodium [extracellular space] + L-Serine [extracellular space] => Sodium [cytosol] + L-Serine [cytosol]. L-serine via sodium symport, encoded by WP_045266853.1.
- Spermidine [cytosol] + H+ [extracellular space] => H+ [cytosol] + Spermidine [extracellular space]. Spermidine transport out via proton antiport, encoded by WP_045267640.1.
- Sodium [extracellular space] + L-Threonine [extracellular space] => Sodium [cytosol] + L-Threonine [cytosol]. L-threonine  via sodium symport, encoded by WP_045266853.1.
- H+ [extracellular space] + Xanthosine [extracellular space] <=> H+ [cytosol] + Xanthosine [cytosol]. Xanthosine transport in via proton symport, no gene assigned.
- Succinate [cytosol] + Citrate [extracellular space] => Citrate [cytosol] + Succinate [extracellular space]. Citrate transport via succinate antiport, encoded by KAQ61_RS16905 [WP_042412010_1].
- 2 H+ [extracellular space] + Succinate [extracellular space] => 2 H+ [cytosol] + Succinate [cytosol]. Succinate transport via proton symport (2 H), encoded by KAQ61_RS15530 [WP_042417696_1].
- H+ [extracellular space] + Succinate [extracellular space] <=> H+ [cytosol] + Succinate [cytosol]. Succinate transport via proton symport, encoded by WP_045266670.1.

Genes: WP_045267179.1, WP_042419186.1, WP_045266245.1, KAQ61_RS15530, KAQ61_RS16905, KAQ61_RS13265, WP_045265890.1, WP_043378033.1, WP_042417154.1, WP_045266594.1, WP_045266595.1, WP_045266596.1, WP_045266597.1, WP_045266598.1, WP_045267553.1, WP_083215391.1, WP_083215134.1, KAQ61_RS01460, KAQ61_RS00895, WP_045267560.1, WP_045266853.1, WP_045267640.1, WP_045266670.1

Subsystem: Transport, extracellular